One subsystem of H. lacustris strain nies (asaldivar93/haematococcus_lacustris), a genome-scale metabolic model of an organism or community that the file does not name: 4 reactions and 5 genes.
The model file names no subsystems; reactions are grouped by the subsystem or pathway that their identifiers have in BiGG, VMH, KEGG or MetaCyc, so a group may be only a fragment of its pathway.

1. UDP-glucuronate glucuronohydrolase, EC 2.4.1.17, 3.2.1.-
   H2O + UDP-alpha-D-glucuronate => D-glucuronate + H+ + UDP  (cytoplasm)
   Genes: KAJ9533603.1

2. L-arabinitol 4-dehydrogenase, EC 1.1.1.12
   NAD(+) + L-arabinitol => H+ + NADH + Lyxulose  (cytoplasm)
   Genes: GFH09589.1 or GFH10673.1 or GFH24508.1

3. L-xylulose reductase, EC 1.1.1.10
   H+ + NADPH + Lyxulose => NADP(+) + xylitol  (cytoplasm)

4. Xylitol dehydrogenase D xyulose forming, EC 1.1.1.14, 1.1.1.9
   NAD(+) + xylitol <=> H+ + NADH + D-xylulose  (cytoplasm)
   Genes: GFH27018.1

Genes: KAJ9533603.1, GFH27018.1, GFH09589.1, GFH10673.1, GFH24508.1

Subsystem: Pentose and glucuronate interconversions